Reactions with no subsystem in an organism or community that the file does not name (part 2 of 2)
Subsystem of Bdivergens1802A (maureencarey/paradigm), a genome-scale metabolic model of an organism or community that the file does not name. It holds 176 reactions and 53 genes.

- Oxidized ferredoxin + Glycolate -> Reduced ferredoxin + Glyoxylate in the cytosol. Glycolate dehydrogenase, encoded by Bdiv_013960c-t42_1-p1.
- Oxidized ferredoxin + Monogalactosyldiacylglycerol (1-(9Z,12Z)-octadecadienoyl,2-hexadecanoyl, 18:2(9Z,12Z)/16:0) + 4 NADPH + O2 -> Reduced ferredoxin + 2 H2O + Monogalactosyldiacylglycerol (1-(9Z,12Z,15Z)-octadecatrienoyl,2-hexadecanoyl, 18:3(9Z,12Z,15Z)/16:0) + 4 NADP+ in the cytosol. Omega-3 desaturase (18:3(9Z,12Z,15Z)/16:0) (MGDG), encoded by Bdiv_002800c-t42_1-p1.
- Oxidized ferredoxin + Monogalactosyldiacylglycerol (1-(9Z,12Z)-octadecadienoyl,2-(7Z)-hexadecenoyl, 18:2(9Z,12Z)/16:1(7Z)) + 4 NADPH + O2 -> Reduced ferredoxin + 2 H2O + Monogalactosyldiacylglycerol (1-(9Z,12Z)-octadecadienoyl,2-(7Z,10Z)-hexadecadienoyl, 18:2(9Z,12Z)/16:2(7Z,10Z)) + 4 NADP+ in the cytosol. Omega-6 desaturase (18:2(9Z,12Z)/16:2(7Z,10Z)) (MGDG), encoded by Bdiv_002800c-t42_1-p1.
- CoA + 2 Oxidized ferredoxin + 3 H+ + Pyruvate -> Acetyl-CoA + CO2 + 2 Reduced ferredoxin in the cytosol. Pyruvate synthase, encoded by Bdiv_002800c-t42_1-p1.
- Digalactosyldiacylglycerol (1-(9Z)-octadecenoyl,2-(9Z)-hexadecenoyl, 18:1(9Z)/16:1(9Z)) + Oxidized ferredoxin + 4 NADPH + O2 -> Digalactosyldiacylglycerol (1-(9Z,12Z)-octadecadienoyl,2-(9Z)-hexadecenoyl, 18:2(9Z,12Z)/16:1(9Z)) + Reduced ferredoxin + 2 H2O + 4 NADP+ in the cytosol. Omega-6 desaturase (18:2(9Z,12Z)/16:1(9Z)) (DGDG), encoded by Bdiv_002800c-t42_1-p1.
- Oxidized ferredoxin + Monogalactosyldiacylglycerol (1-(9Z)-octadecenoyl,2-hexadecanoyl, 18:1(9Z)/16:0) + 4 NADPH + O2 -> Reduced ferredoxin + 2 H2O + Monogalactosyldiacylglycerol (1-(9Z,12Z)-octadecadienoyl,2-hexadecanoyl, 18:2(9Z,12Z)/16:0) + 4 NADP+ in the cytosol. Omega-6 desaturase (18:2(9Z,12Z)/16:0) (MGDG), encoded by Bdiv_002800c-t42_1-p1.
- Oxidized ferredoxin + Monogalactosyldiacylglycerol (1-(9Z,12Z)-octadecadienoyl,2-hexadecanoyl, 18:2(9Z,12Z)/16:0) + 4 NADPH + O2 -> Reduced ferredoxin + 2 H2O + Monogalactosyldiacylglycerol (1-(9Z,12Z)-octadecadienoyl,2-(7Z)-hexadecenoyl, 18:2(9Z,12Z)/16:1(7Z)) + 4 NADP+ in the cytosol. Monogalatcosyldiacylglycerol palmitate delta7-desaturase (18:2(9Z,12Z)/16:1(7Z)), encoded by Bdiv_002800c-t42_1-p1.
- Oxidized ferredoxin + Monogalactosyldiacylglycerol (1-(9Z)-octadecenoyl,2-hexadecanoyl, 18:1(9Z)/16:0) + 4 NADPH + O2 -> Reduced ferredoxin + 2 H2O + Monogalactosyldiacylglycerol (1-(9Z)-octadecenoyl,2-(7Z)-hexadecenoyl, 18:1(9Z)/16:1(7Z)) + 4 NADP+ in the cytosol. Monogalatcosyldiacylglycerol palmitate delta7-desaturase (18:1(9Z)/16:1(7Z)), encoded by Bdiv_002800c-t42_1-p1.
- Oxidized ferredoxin + Monogalactosyldiacylglycerol (1-(9Z)-octadecenoyl,2-(7Z)-hexadecenoyl, 18:1(9Z)/16:1(7Z)) + 4 NADPH + O2 -> Reduced ferredoxin + 2 H2O + Monogalactosyldiacylglycerol (1-(9Z,12Z)-octadecadienoyl,2-(7Z)-hexadecenoyl, 18:2(9Z,12Z)/16:1(7Z)) + 4 NADP+ in the cytosol. Omega-6 desaturase (18:2(9Z,12Z)/16:1(7Z)) (MGDG), encoded by Bdiv_002800c-t42_1-p1.
- Acyl carrier protein + ATP + Octadecenoate (18:1(9Z)) -> AMP + H+ + Cis-octadec-9-enoyl-[acyl-carrier protein] ((9Z)-n-C18:1) + Diphosphate in the cytosol. Long-chain-fatty-acid-[acyl-carrier-protein] ligase (18:1(9Z)), encoded by Bdiv_016930-t42_1-p1.
- Acyl carrier protein + ATP + Tetradecanoate (n-C14:0) -> AMP + H+ + Myristoyl-ACP (n-C14:0ACP) + Diphosphate in the cytosol. Long-chain-fatty-acid-[acyl-carrier-protein] ligase (14:0), encoded by Bdiv_016930-t42_1-p1.
- 4 H+ + Malonyl-[acyl-carrier protein] + Myristoyl-ACP (n-C14:0ACP) + 3 NADPH + O2 -> Acyl carrier protein + CO2 + 3 H2O + Cis-hexadec-9-enoyl-[acyl-carrier protein] (n-C16:1) + 3 NADP+ in the cytosol. Fatty acyl ACP synthase  n C161ACP   mitochondrial, encoded by Bdiv_005070-t42_1-p1.
- Acyl carrier protein + ATP + Hexadecanoate (n-C16:0) -> AMP + H+ + Palmitoyl-ACP (n-C16:0ACP) + Diphosphate in the cytosol. Long-chain-fatty-acid-[acyl-carrier-protein] ligase (16:0), encoded by Bdiv_016930-t42_1-p1.
- 5 H+ + Malonyl-[acyl-carrier protein] + 4 NADPH + 2 O2 + Palmitoyl-ACP (n-C16:0ACP) -> Acyl carrier protein + CO2 + 5 H2O + 4 NADP+ + Octadecynoyl ACP n C182ACP in the cytosol. Fatty acyl ACP synthase  n C182ACP   mitochondrial, encoded by Bdiv_005070-t42_1-p1.
- Acyl carrier protein + ATP + Hexadecenoate (n-C16:1) -> AMP + H+ + Cis-hexadec-9-enoyl-[acyl-carrier protein] (n-C16:1) + Diphosphate in the cytosol. Long-chain-fatty-acid-[acyl-carrier-protein] ligase (16:1(9Z)), encoded by Bdiv_016930-t42_1-p1.
- 4 H+ + Malonyl-[acyl-carrier protein] + 3 NADPH + O2 + Palmitoyl-ACP (n-C16:0ACP) -> Acyl carrier protein + CO2 + 3 H2O + 3 NADP+ + Cis-octadec-11-enoyl-[acyl-carrier protein] (n-C18:1) in the cytosol. Fatty acyl ACP synthase  n C181ACP   mitochondrial, encoded by Bdiv_005070-t42_1-p1.
- 3 H+ + Malonyl-[acyl-carrier protein] + 2 NADPH + Octanoyl-ACP (n-C8:0ACP) -> Acyl carrier protein + CO2 + Decanoyl-ACP (n-C10:0ACP) + H2O + 2 NADP+ in the cytosol. Fatty acyl ACP synthase  n C100ACP   mitochondrial, encoded by Bdiv_005070-t42_1-p1.
- H+ + NADH + Ubiquinone 6 -> NAD+ + Ubiquinol 6 in the cytosol. NADH dehydrogenase  cytosolicmitochondrial, encoded by Bdiv_020190c-t42_1-p1.
- Geranyl diphosphate + Isopentenyl diphosphate -> Farnesyl diphosphate + H+ + Diphosphate in the cytosol. Farnesyl pyrophosphate synthase, chloroplast, encoded by Bdiv_017700-t42_1-p1.
- 2-C-methyl-D-erythritol 2,4-cyclodiphosphate + Protein dithiol -> 1-hydroxy-2-methyl-2-(E)-butenyl 4-diphosphate + H2O + H+ + Protein disulfide in the cytosol. 4-hydroxy-3-methylbut-2-en-1-yl diphosphate synthase, encoded by Bdiv_004850-t42_1-p1.
- Glycine + H+ + Lipoamide -> S aminomethyldihydrolipoamide + CO2 in the cytosol. Glycine cleavage complex  lipoamide   mitochondrial, encoded by Bdiv_001910-t42_1-p1 and Bdiv_005780c-t42_1-p1.
- H+ + Trans-Hex-2-enoyl-CoA + NADPH -> Hexanoyl-CoA (n-C6:0CoA) + NADP+ in the cytosol. Trans-2-enoyl-CoA reductase (NADPH) (C6:0), encoded by Bdiv_039610c-t42_1-p1.
- 2 Hexaprenyl 6 methoxyphenol + O2 -> 2 Hexaprenyl 6 methoxy 1 4 benzoquinone + H2O in the cytosol. 2 Hexaprenyl 6 methoxyphenol monooxygenase  mitochondrial, encoded by Bdiv_012870c-t42_1-p1.
- 2 Hexaprenyl 6 methoxy 1 4 benzoquinone + S-Adenosyl-L-methionine -> 2 hexaprenyl 3 methyl 6 methoxy 1 4 benzoquinone + S-Adenosyl-L-homocysteine + H+ in the cytosol. 2 hexaprenyl 6 methoxy 1 4 benzoquinone methyltransferase  mitochondrial, encoded by Bdiv_012870c-t42_1-p1.
- 2 hexaprenyl 3 methyl 6 methoxy 1 4 benzoquinone + 0.5 O2 -> 2 hexaprenyl 3 methyl 5 hydroxy 6 methoxy 1 4 benzoquinone in the cytosol. 2 hexaprenyl 3 methyl 6 methoxy 1 4 benzoquinone monooxygenase  mitochondrial, encoded by Bdiv_012870c-t42_1-p1.
- 2 hexaprenyl 3 methyl 5 hydroxy 6 methoxy 1 4 benzoquinone + S-Adenosyl-L-methionine -> S-Adenosyl-L-homocysteine + H+ + Ubiquinone 6 in the cytosol. 2 hexaprenyl 3 methyl 5 hydroxy 6 methoxy 1 4 benzoquinone methyltransferase  mitochondrial, encoded by Bdiv_012870c-t42_1-p1.
- Trans-Dec-2-enoyl-CoA + H+ + NADPH -> Decanoyl-CoA (n-C10:0CoA) + NADP+ in the cytosol. Trans-2-enoyl-CoA reductase (NADPH) (C10:0), encoded by Bdiv_039610c-t42_1-p1.
- H+ + NADPH + Trans-Tetradec-2-enoyl-CoA -> NADP+ + Tetradecanoyl-CoA (n-C14:0CoA) in the cytosol. Trans-2-enoyl-CoA reductase (NADPH) (C14:0), encoded by Bdiv_039610c-t42_1-p1.
- 3-Oxooctanoyl-CoA + CoA -> Acetyl-CoA + Hexanoyl-CoA (n-C6:0CoA) in the cytosol. Hexanoyl-CoA:acetyl-CoA C-acyltransferase, encoded by Bdiv_003460-t42_1-p1.
- 4-Hydroxybenzoate + All trans Hexaprenyl diphosphate -> 3 Hexaprenyl 4 hydroxybenzoate + Diphosphate in the cytosol. Hydroxybenzoate octaprenyltransferase  mitochondrial, encoded by Bdiv_018140c-t42_1-p1.
- H2O + Ubiquinone 6 + Spermidine -> 1 3 Diaminopropane + 4-Aminobutanal + Ubiquinol 6 in the cytosol. Deoxyhypusine synthase  cytosolicmitochondrial, encoded by Bdiv_016360c-t42_1-p1.
- Heme O C49H56FeN4O5 + NADH + O2 -> H2O + Heme A C49H55FeN4O6 + NAD+ in the cytosol. Heme O monooxygenase  mitochondrial, encoded by Bdiv_008290c-t42_1-p1 and Bdiv_013960c-t42_1-p1 and Bdiv_039310-t42_1-p1.
- 2 Phosphatidylglycerol (ditetradec-7-enoyl, n-C14:1) -> Cardiolipin (tetratetradec-7-enoyl, n-C14:1) + Glycerol in the extracellular space. Cardiolipin synthase (periplasmic, n-C14:1), encoded by Bdiv_011200c-t42_1-p1.
- 3-Oxodecanoyl-CoA + CoA -> Acetyl-CoA + Octanoyl-CoA (n-C8:0CoA) in the cytosol. Acetyl CoA C acetyltransferase  octanoyl CoA   peroxisomal, encoded by Bdiv_003460-t42_1-p1.
- 3-Oxohexanoyl-CoA + CoA -> Acetyl-CoA + Butanoyl-CoA in the cytosol. Butanoyl-CoA:acetyl-CoA C-butanoyltransferase, encoded by Bdiv_003460-t42_1-p1.
- CoA + H+ + S Succinyldihydrolipoamide -> Dihydrolipoamide + Succinyl-CoA in the cytosol. 2-oxoglutarate dehydrogenase E2 component, encoded by Bdiv_028300-t42_1-p1.
- ATP + DGDP + H+ -> ADP + DGTP in the cytosol. ATP:dGDP phosphotransferase, mitochondria, encoded by Bdiv_038180c-t42_1-p1.
- ATP + H2O -> ADP + Chlorophyllide a + H+ + Phosphate in the cytosol. Chlorophyllide a transport via ABC system, thylakoid lumen, encoded by Bdiv_001450-t42_1-p1.
- ATP + Chlorophyllide a + H2O -> ADP + H+ + Phosphate in the cytosol. Chlorophyllide a transport via ABC system, thylakoid lumen, encoded by Bdiv_001450-t42_1-p1.
- ATP + CoA + Itaconate -> ADP + Itaconyl CoA + Phosphate in the cytosol. Itaconate  CoA ligase  ADP forming   mitochondrial, encoded by Bdiv_023280-t42_1-p1.
- ATP + Beta-D-Fructose 6-phosphate -> ADP + Beta-D-Fructose 1,6-bisphosphate + H+ in the cytosol. Phosphofructokinase, encoded by Bdiv_004110-t42_1-p1.
- Beta-D-Fructose 1,6-bisphosphate -> Dihydroxyacetone phosphate + Glyceraldehyde 3-phosphate in the cytosol. Fructose-bisphosphate aldolase, flagellar, encoded by Bdiv_013230-t42_1-p1.
- Dihydroxyacetone phosphate + D-Erythrose 4-phosphate -> Sedoheptulose 1,7-bisphosphate in the cytosol. Sedoheptulose 1,7-bisphosphate D-glyceraldehyde-3-phosphate-lyase, encoded by Bdiv_013230-t42_1-p1.
- Dihydroxyacetone phosphate + Hydrogen peroxide -> Glycerol 3-phosphate + O2 in the cytosol. Glycerol-3-phosphate oxidase, encoded by Bdiv_040430c-t42_1-p1.
- 0.01 CDPdiacylglycerol yeast specific + Glycerol 3-phosphate -> CMP + H+ + 0.01 Phosphatidylglycerophosphate yeast specific in the cytosol. CDP diacylglycerol  serine O phosphatidyltransferae  yeast specific  mitochondrial, encoded by Bdiv_024940-t42_1-p1.
- Beta-D-Fructose 1,6-bisphosphate -> Dihydroxyacetone phosphate + Glyceraldehyde 3-phosphate in the cytosol. Fructose-bisphosphate aldolase, mitochondria, encoded by Bdiv_013230-t42_1-p1.
- Beta-D-Fructose 1,6-bisphosphate -> Dihydroxyacetone phosphate + Glyceraldehyde 3-phosphate in the cytosol. Fructose-bisphosphate aldolase, encoded by Bdiv_013230-t42_1-p1.
- S Aminomethyldihydrolipoylprotein + H+ + 5,6,7,8-Tetrahydrofolate -> Dihydrolipolprotein + 5,10-Methylenetetrahydrofolate + Ammonium in the cytosol. 5,10-Methenyltetrahydrofolate aminomethyltransferase (ammonia-forming), encoded by Bdiv_001910-t42_1-p1.
- 2 H+ + 11-cis-Retinal -> H2O + Rhodopsin in the cytosol. Rhodopsin retinyltransferase (spontaneous), encoded by Bdiv_008390c-t42_1-p1.
- 1.6 Photon (451 to 526 nm, blue/green) + Rhodopsin -> Bathorhodopsin in the cytosol. Rhodopsin photoisomerase (spontaneous, light-requiring), encoded by Bdiv_008390c-t42_1-p1.
- Bathorhodopsin -> Lumirhodopsin in the cytosol. Bathorhodopsin isomerase (spontaneous), encoded by Bdiv_008390c-t42_1-p1.
- Lumirhodopsin -> Metarhodopsin in the cytosol. Lumirhodopsin isomerase (spontaneous), encoded by Bdiv_008390c-t42_1-p1.
- H2O + Metarhodopsin -> 2 H+ + All-trans-Retinal in the cytosol. Metarhodopsin hydrolase (spontaneous), encoded by Bdiv_008390c-t42_1-p1.
- 2-C-methyl-D-erythritol 4-phosphate + CTP -> 4-(cytidine 5'-diphospho)-2-C-methyl-D-erythritol + Diphosphate in the cytosol. 2-C-methyl-D-erythritol 4-phosphate cytidylyltransferase, encoded by Bdiv_036500c-t42_1-p1.
- H+ + NADH + Ubiquinone 6 -> NAD+ + Ubiquinol 6 in the cytosol. NADH dehydrogenase  mitochondrial, encoded by Bdiv_005070-t42_1-p1 or Bdiv_020190c-t42_1-p1.
- Apocytochrome c + Protoheme C34H30FeN4O4 -> Cytochrome c in the cytosol. Heme c ligase (chloroplast), encoded by Bdiv_015770-t42_1-p1 or Bdiv_021530-t42_1-p1.
- Dodecanoyl-ACP (n-C12:0ACP) + 4 H+ + Malonyl-[acyl-carrier protein] + 3 NADPH + O2 -> Acyl carrier protein + CO2 + 3 H2O + 3 NADP+ + Cis-tetradec-7-enoyl-[acyl-carrier protein] (n-C14:1) in the cytosol. Fatty acyl ACP synthase  n C141ACP   mitochondrial, encoded by Bdiv_005070-t42_1-p1.
- 3-Phospho-D-glyceroyl phosphate + ADP -> 3-Phospho-D-glycerate + ATP in the cytosol. Phosphoglycerate kinase, chloroplast, encoded by Bdiv_020720c-t42_1-p1.
- ATP + GDP + H+ -> ADP + GTP in the cytosol. ATP:GDP phosphotransferase, mitochondria, encoded by Bdiv_038180c-t42_1-p1.
- CoA + GTP + Succinate -> GDP + Phosphate + Succinyl-CoA in the cytosol. Succinyl-CoA ligase (GDP-forming), encoded by Bdiv_023280-t42_1-p1 and Bdiv_033740-t42_1-p1.
- H+ + NADPH + Trans-Oct-2-enoyl-CoA -> NADP+ + Octanoyl-CoA (n-C8:0CoA) in the cytosol. Trans-2-enoyl-CoA reductase (NADPH) (C8:0), encoded by Bdiv_039610c-t42_1-p1.
- Trans-Dodec-2-enoyl-CoA + H+ + NADPH -> Dodecanoyl-CoA (n-C12:0CoA) + NADP+ in the cytosol. Trans-2-enoyl-CoA reductase (NADPH) (C12:0), encoded by Bdiv_039610c-t42_1-p1.
- O Acetyl L homoserine + Reduced thioredoxin + Thiosulfate -> Acetate + H+ + L-Homocysteine + Sulfite + Oxidized thioredoxin in the cytosol. O-acetyl-L-homoserine acetate-lyase, encoded by Bdiv_009640c-t42_1-p1.
- ATP + H2O + L-Methionine -> S-Adenosyl-L-methionine + H+ + Phosphate + Diphosphate in the cytosol. Methionine adenosyltransferase, mitochondria, encoded by Bdiv_031680c-t42_1-p1.
- 3 Hexaprenyl 4 5 dihydroxybenzoate + S-Adenosyl-L-methionine -> 3 Hexaprenyl 4 hydroxy 5 methoxybenzoate + S-Adenosyl-L-homocysteine + H+ in the cytosol. S adenosyl L methionine3 hexaprenyl 4 5 dihydroxylate O methyltransferase  mitochondrial, encoded by Bdiv_012870c-t42_1-p1.
- 2-Octaprenyl-6-hydroxyphenol (5 repeating units) + S-Adenosyl-L-methionine -> 2-Octaprenyl-6-methoxyphenol (5 repeating units) + S-Adenosyl-L-homocysteine + H+ in the cytosol. OHPHM6n, encoded by Bdiv_030920c-t42_1-p1.
- 2 Plastocyanin(Cu2+) + Plastoquinol -> 4 H+ + 2 Plastocyanin(Cu+) + Plastoquinone in the cytosol. Cytochrome b6/f complex, encoded by Bdiv_031480c-t42_1-p1.
- ATP + CoA + H+ + Succinate -> ADP + Phosphate + Succinyl-CoA in the cytosol. Succinyl-CoA ligase (ADP-forming), encoded by Bdiv_023280-t42_1-p1 and Bdiv_033740-t42_1-p1.
- N-Carbamoyl-L-aspartate -> (S)-Dihydroorotate + H2O + H+ in the cytosol. Dihydroorotase, encoded by Bdiv_031760c-t42_1-p1.
- (S)-Dihydroorotate + H+ + O2 -> Hydrogen peroxide + Orotate in the cytosol. Dihydroorotate oxidase, mitochondria, encoded by Bdiv_014940-t42_1-p1.
- H2O + Diphosphate -> 2 Phosphate in the cytosol. Inorganic diphosphatase, encoded by Bdiv_016410c-t42_1-p1.
- H2O + Diphosphate -> 2 Phosphate in the cytosol. Inorganic pyrophosphatase, encoded by Bdiv_016410c-t42_1-p1.
- 0.1364 L-Alanyl-tRNA(Ala) + 0.1349 L-Arginyl-tRNA(Arg) + 0.6245 L-Asparaginyl-tRNA(Asn) + 0.2994 L-Aspartyl-tRNA(Asp) + 0.0674 L-Cysteinyl-tRNA(Cys) + 0.1 N Formylmethionyl tRNA + 0.1353 L-Glutaminyl-tRNA(Gln) + 0.3505 L-Glutamyl-tRNA(Glu) + 0.1827 Glycyl-tRNA(Gly) + 0.1063 L-Histidyl-tRNA(His) + 0.3566 L-Isoleucyl-tRNA(Ile) + 0.3405 L-Leucyl-tRNA(Leu) + 0.5124 L-Lysine-tRNA (Lys) + 0.1019 L-Methionyl-tRNA (Met) + 0.1823 L-Phenylalanyl-tRNA(Phe) + 0.1085 L-Prolyl-tRNA(Pro) + 0.3055 L-Seryl-tRNA(Ser) + 0.2045 L-Threonyl-tRNA(Thr) + 0.02095 L-Tryptophanyl-tRNA(Trp) + 0.1379 L-Tyrosyl-tRNA(Tyr) + 0.203 L-Valyl-tRNA(Val) -> protein in the cytosol. protein aggregate reaction for biomass, no gene assigned.
- 1 2 Diacyl sn glycerol dihexadecanoyl n C160 -> diacyl - phosphatidylglycerol (total) in the cytosol. dgl_prod5, no gene assigned.
- 0.2 acyl - phosphatidylglycerol (total) + 4 diacyl - phosphatidylglycerol (total) + 35 Phosphatidylcholine (total) + 18 Phosphatidylethanolamine (total) + 1.5 Phosphatidylglycerol (total) + 4.25 Phosphatidylinositol (total) + 0.519 holesterol + 14 Sphingomyelin (generic) + 1.5 triacylglycerols (total) -> lipid in the cytosol. lipid aggregate reaction for biomass, no gene assigned.
- 1 2 Diacyl sn glycerol didodecanoyl n C120 -> diacyl - phosphatidylglycerol (total) in the cytosol. dgl_prod2, no gene assigned.
- 1 2 Diacyl sn glycerol dioctadec 11 enoyl n C181 -> diacyl - phosphatidylglycerol (total) in the cytosol. dgl_prod8, no gene assigned.
- 1 2 Diacyl sn glycerol ditetradecanoyl n C140 -> diacyl - phosphatidylglycerol (total) in the cytosol. dgl_prod3, no gene assigned.
- diacylglycerols (total) -> diacyl - phosphatidylglycerol (total) in the cytosol. dgl_prod1, no gene assigned.
- 1 2 Diacyl sn glycerol dihexadec 9 enoyl n C161 -> diacyl - phosphatidylglycerol (total) in the cytosol. dgl_prod6, no gene assigned.
- 1 2 Diacyl sn glycerol dioctadecanoyl n C180 -> diacyl - phosphatidylglycerol (total) in the cytosol. dgl_prod7, no gene assigned.
- 1 2 Diacyl sn glycerol ditetradec 7 enoyl n C141 -> diacyl - phosphatidylglycerol (total) in the cytosol. dgl_prod4, no gene assigned.
- (S)-3-Methyl-2-oxopentanoate + L-Tyrosine -> 3-(4-Hydroxyphenyl)pyruvate + L-Isoleucine in the cytosol. Aromatic amino acid aminotransferase tyrosine, no gene assigned.
- 0.1364 L-Alanine + 0.1349 L-Arginine + 0.6245 L-Asparagine + 0.2994 L-Aspartate + 60.01 ATP + 0.0674 L-Cysteine + 0.1353 L-Glutamine + 0.3505 L-Glutamate + 0.1827 Glycine + 0.1063 L-Histidine + 0.3566 L-Isoleucine + 0.3405 L-Leucine + 0.5124 L-Lysine + 0.1019 L-Methionine + 0.1823 L-Phenylalanine + 0.1085 L-Proline + 0.3055 L-Serine + 0.2045 L-Threonine + 0.02095 L-Tryptophan + 0.1379 L-Tyrosine + 0.203 L-Valine -> 59.81 ADP + biomass + 59.81 H+ + 59.806 Phosphate in the cytosol. generic_biomass, no gene assigned.
- 2 Ferricytochrome c + D-Lactate -> 2 Ferrocytochrome c C42H53FeN8O6S2 + 2 H+ + Pyruvate in the cytosol. D-lactate dehydrogenase (cytochrome), encoded by Bdiv_010710-t42_1-p1 or Bdiv_035890c-t42_1-p1.
- 4 Ferrocytochrome c C42H53FeN8O6S2 + 8 H+ + O2 -> 4 Ferricytochrome c + 2 H2O in the cytosol. Cytochrome c oxidase Complex IV, encoded by (Bdiv_010710-t42_1-p1 and Bdiv_013130c-t42_1-p1 and Bdiv_023240c-t42_1-p1) or (Bdiv_013130c-t42_1-p1 and Bdiv_023240c-t42_1-p1 and Bdiv_035890c-t42_1-p1).
- 2 Ferricytochrome c + L-Lactate -> 2 Ferrocytochrome c C42H53FeN8O6S2 + 2 H+ + Pyruvate in the cytosol. L-lactate dehydrogenase (cytochrome), encoded by Bdiv_010710-t42_1-p1 or Bdiv_035890c-t42_1-p1.
- 2 Ferrocytochrome c C42H53FeN8O6S2 + Hydrogen peroxide -> 2 Ferricytochrome c + 2 H2O in the cytosol. Cytochrome c peroxidase  mitochondrial, encoded by Bdiv_010710-t42_1-p1 or Bdiv_035890c-t42_1-p1.
- 2 Ferricytochrome c + 1.5 H+ + Ubiquinol 6 -> 2 Ferrocytochrome c C42H53FeN8O6S2 + Ubiquinone 6 in the cytosol. Ubiquinol 6 cytochrome c reductase, encoded by (Bdiv_010710-t42_1-p1 and Bdiv_013720-t42_1-p1 and Bdiv_031480c-t42_1-p1 and Bdiv_035890c-t42_1-p1) or (Bdiv_010710-t42_1-p1 and Bdiv_013720-t42_1-p1 and Bdiv_031480c-t42_1-p1).
- 4 Ferrocytochrome c C42H53FeN8O6S2 + 6 H+ + O2 -> 4 Ferricytochrome c + 2 H2O in the cytosol. Cytochrome c oxidase  mitochondrial, encoded by (Bdiv_023240c-t42_1-p1 and Bdiv_035890c-t42_1-p1) or Bdiv_023240c-t42_1-p1.
- 2 Ferricytochrome c + D-Lactate -> 2 Ferrocytochrome c C42H53FeN8O6S2 + Pyruvate in the cytosol. D lactate dehydrogenase  cytosolicmitochondrial, encoded by Bdiv_035890c-t42_1-p1.
- 2 Ferricytochrome c + D-Lactate -> 2 Ferrocytochrome c C42H53FeN8O6S2 + Pyruvate in the cytosol. D lactate dehydrogenase  mitochondrial, encoded by Bdiv_035890c-t42_1-p1.
- 2 Ferricytochrome c + 2 H+ + Ubiquinol-8 -> 2 Ferrocytochrome c C42H53FeN8O6S2 + Ubiquinone-8 in the cytosol. Ubiquinol-cytochrome c oxidoreductase Complex III, encoded by (Bdiv_010710-t42_1-p1 and Bdiv_031480c-t42_1-p1) or (Bdiv_031480c-t42_1-p1 and Bdiv_035890c-t42_1-p1).
- 3-Methyl-2-oxobutanoate + H+ + Thiamine diphosphate -> 2-Methyl-1-hydroxypropyl-ThPP + CO2 in the cytosol. 3-methyl-2-oxobutanoate dehydrogenase, encoded by Bdiv_020830c-t42_1-p1 and Bdiv_033400-t42_1-p1.
- 2-Methyl-1-hydroxypropyl-ThPP + Lipoamide -> S-(2-Methylpropanoyl)-dihydrolipoamide + Thiamine diphosphate in the cytosol. 3-methyl-2-oxobutanoate dehydrogenase, 2-Methyl-1-hydroxypropyl-ThPP transforming, encoded by Bdiv_020830c-t42_1-p1 and Bdiv_033400-t42_1-p1.
- (S)-3-Methyl-2-oxopentanoate + H+ + Thiamine diphosphate -> 2-Methyl-1-hydroxybutyl-ThPP + CO2 in the cytosol. 3-methyl-2-oxobutanoate dehydrogenase, 3-Methyl-2-oxopentanoate transforming, encoded by Bdiv_020830c-t42_1-p1 and Bdiv_033400-t42_1-p1.
- 2-Methyl-1-hydroxybutyl-ThPP + Lipoamide -> S-(2-Methylbutanoyl)-dihydrolipoamide + Thiamine diphosphate in the cytosol. 3-methyl-2-oxobutanoate dehydrogenase, 2-Methyl-1-hydroxybutyl-ThPP transforming, encoded by Bdiv_020830c-t42_1-p1 and Bdiv_033400-t42_1-p1.
- 4-Methyl-2-oxopentanoate + H+ + Thiamine diphosphate -> 3-Methyl-1-hydroxybutyl-ThPP + CO2 in the cytosol. 3-methyl-2-oxobutanoate dehydrogenase, 4-Methyl-2-oxopentanoate transforming, encoded by Bdiv_020830c-t42_1-p1 and Bdiv_033400-t42_1-p1.
- 3-Methyl-1-hydroxybutyl-ThPP + Lipoamide -> S-(3-Methylbutanoyl)-dihydrolipoamide + Thiamine diphosphate in the cytosol. 3-methyl-2-oxobutanoate dehydrogenase, 3-Methyl-1-hydroxybutyl-ThPP transforming, encoded by Bdiv_020830c-t42_1-p1 and Bdiv_033400-t42_1-p1.
- 3-Sulfino-L-alanine + 2-Oxoglutarate -> 3-Sulfinopyruvate + L-Glutamate in the cytosol. Aspartate aminotransferase, glutamate forming, encoded by Bdiv_016290-t42_1-p1.
- L-Glutamate + Mercaptopyruvate -> 2-Oxoglutarate + L-Cysteine in the cytosol. Aspartate aminotransferase, cysteine forming, encoded by Bdiv_016290-t42_1-p1.
- 3-Sulfino-L-alanine + 2-Oxoglutarate -> 3-Sulfinopyruvate + L-Glutamate in the cytosol. Aspartate aminotransferase, glutamate forming, mitochondria, encoded by Bdiv_016290-t42_1-p1.
- L-Glutamate + Mercaptopyruvate -> 2-Oxoglutarate + L-Cysteine in the cytosol. Aspartate aminotransferase, cysteine forming, mitochondria, encoded by Bdiv_016290-t42_1-p1.
- L-Glutamate + Phenylpyruvate -> 2-Oxoglutarate + L-Phenylalanine in the cytosol. L-Phenylalanine:2-oxoglutarate aminotransferase, chloroplast, encoded by Bdiv_016290-t42_1-p1.
- Oxidized ferredoxin + Monogalactosyldiacylglycerol (1-(9Z)-octadecenoyl,2-(9Z)-hexadecenoyl, 18:1(9Z)/16:1(9Z)) + 4 NADPH + O2 -> Reduced ferredoxin + 2 H2O + Monogalactosyldiacylglycerol (1-(9Z,12Z)-octadecadienoyl,2-(9Z)-hexadecenoyl, 18:2(9Z,12Z)/16:1(9Z)) + 4 NADP+ in the cytosol. Omega-6 desaturase (18:2(9Z,12Z)/16:1(9Z)) (MGDG), encoded by Bdiv_002800c-t42_1-p1.
- Oxidized ferredoxin + 4 NADPH + O2 + Sulfoquinovosyldiacylglycerol (1-(9Z,12Z)-octadecadienoyl,2-hexadecanoyl, 18:2(9Z,12Z)/16:0) -> Reduced ferredoxin + 2 H2O + 4 NADP+ + Sulfoquinovosyldiacylglycerol (1-(9Z,12Z,15Z)-octadecatrienoyl,2-hexadecanoyl, 18:3(9Z,12Z,15Z)/16:0) in the cytosol. Omega-3 desaturase (18:3(9Z,12Z,15Z)/16:0) (SQDG), encoded by Bdiv_002800c-t42_1-p1.
- Oxidized ferredoxin + 4 NADPH + O2 + Sulfoquinovosyldiacylglycerol (1-(9Z)-octadecenoyl,2-hexadecanoyl, 18:1(9Z)/16:0) -> Reduced ferredoxin + 2 H2O + 4 NADP+ + Sulfoquinovosyldiacylglycerol (1-(9Z,12Z)-octadecadienoyl,2-hexadecanoyl, 18:2(9Z,12Z)/16:0) in the cytosol. Omega-6 desaturase (18:2(9Z,12Z)/16:0) (SQDG), encoded by Bdiv_002800c-t42_1-p1.